Glutathione metabolism in Streptococcus pneumoniae GA04216
Subsystem of AGORA2 Streptococcus pneumoniae GA04216, a genome-scale metabolic model of Streptococcus pneumoniae GA04216, version 2.01. It holds 5 reactions and 3 genes.

1. Alanyl Aminopeptidase (Cys-Gly) (AMPTASECG), EC 3.4.11.1, 3.4.11.2, 3.4.11.23, 3.4.13.-, 3.4.13.18
   L-cysteinylglycine + H2O => L-cysteine + Glycine  (cytosol)
   Genes: CN21_RS08020 or CN21_RS04040

2. Gamma-Glutamylcysteine Synthetase (GLUCYS), EC 6.3.2.2
   ATP + L-cysteine + L-glutamate => ADP + gamma-L-Glutamyl-L-cysteine + H+ + phosphate  (cytosol)

3. Glutathione Synthetase (GTHS), EC 6.3.2.3
   ATP + gamma-L-Glutamyl-L-cysteine + Glycine => ADP + Reduced glutathione + H+ + phosphate  (cytosol)

4. glutathione disulfide reductase (GTHRD), EC 1.8.1.7
   2 Reduced glutathione + NADP+ <=> Oxidized glutathione + H+ + NADPH  (cytosol)
   Genes: CN21_RS06590

5. Gamma-glutamyltransferase (GGTA), EC 2.3.2.2
   L-cysteinylglycine + L-glutamate => Reduced glutathione + H2O  (cytosol)